# Cardiolipin Biosynthesis CL(22:6(4Z,7Z,10Z,13Z,16Z,19Z)/16:1(9Z)/16:0/18:4(6Z,9Z,12Z,15Z)) (SMP0237127)

Organism: Homo sapiens
Category: Metabolite Pathway / Metabolic

## Description
Cardiolipin (CL) is an important component of the inner mitochondrial membrane where it constitutes about 20% of the total lipid composition. It is essential for the optimal function of numerous enzymes that are involved in mitochondrial energy metabolism (Wikipedia). Cardiolipin biosynthesis occurs mainly in the mitochondria, but there also exists an alternative synthesis route for CDP-diacylglycerol that takes place in the endoplasmic reticulum. This second route may supplement this pathway. All membrane-localized enzymes are coloured dark green in the image. First, dihydroxyacetone phosphate (or glycerone phosphate) from glycolysis is used by the cytosolic enzyme glycerol-3-phosphate dehydrogenase [NAD(+)] to synthesize sn-glycerol 3-phosphate. Second, the mitochondrial outer membrane enzyme glycerol-3-phosphate acyltransferase esterifies an acyl-group to the sn-1 position of sn-glycerol 3-phosphate to form 1-acyl-sn-glycerol 3-phosphate (lysophosphatidic acid or LPA). Third, the enzyme 1-acyl-sn-glycerol-3-phosphate acyltransferase converts LPA into phosphatidic acid (PA or 1,2-diacyl-sn-glycerol 3-phosphate) by esterifying an acyl-group to the sn-2 position of the glycerol backbone. PA is then transferred to the inner mitochondrial membrane to continue cardiolipin synthesis. Fourth, magnesium-dependent phosphatidate cytidylyltransferase catalyzes the conversion of PA into CDP-diacylglycerol. Fifth, CDP-diacylglycerol--glycerol-3-phosphate 3-phosphatidyltransferase synthesizes phosphatidylglycerophosphate (PGP). Sixth, phosphatidylglycerophosphatase and protein-tyrosine phosphatase dephosphorylates PGP to form phosphatidylglycerol (PG). Last, cardiolipin synthase catalyzes the synthesis of cardiolipin by transferring a phosphatidyl group from a second CDP-diacylglycerol to PG. It requires a divalent metal cation cofactor.

## Proteins
Glycerol-3-phosphate dehydrogenase [NAD(+)], cytoplasmic (GPD1, P21695); 1-Acyl-sn-glycerol-3-phosphate acyltransferase epsilon (AGPAT5, Q9NUQ2); Phosphatidate cytidylyltransferase 2 (CDS2, O95674); CDP-diacylglycerol--glycerol-3-phosphate 3-phosphatidyltransferase, mitochondrial (PGS1, Q32NB8); Phosphatidylglycerophosphatase and protein-tyrosine phosphatase 1 (PTPMT1, Q8WUK0); Cardiolipin synthase (CRLS1, Q9UJA2); Glycerol-3-phosphate acyltransferase

## Genes in the diagram
GPAM

## Metabolites
CDP-DG(22:6(4Z,7Z,10Z,13Z,16Z,19Z)/16:1(9Z)); Coenzyme A; Cytidine monophosphate; Cytidine triphosphate; Dihydroxyacetone phosphate; Docosahexaenoyl-CoA; Glycerol 3-phosphate; Hydrogen Ion; LysoPA(22:6(4Z,7Z,10Z,13Z,16Z,19Z)/0:0); NAD; NADH; PA(22:6(4Z,7Z,10Z,13Z,16Z,19Z)/16:1(9Z)); Palmitoleyl-CoA; PG(16:0/16:0); PGP(22:6(4Z,7Z,10Z,13Z,16Z,19Z)/16:1(9Z)); Phosphate; Pyrophosphate; Water

## Reactions among these elements
1. Dihydroxyacetone phosphate + NADH => Glycerol 3-phosphate + NAD; enzyme: Glycerol-3-phosphate dehydrogenase [NAD(+)], cytoplasmic (GPD1)
2. Docosahexaenoyl-CoA + Glycerol 3-phosphate => Coenzyme A + LysoPA(22:6(4Z,7Z,10Z,13Z,16Z,19Z)/0:0); enzyme: Glycerol-3-phosphate acyltransferase (GPAM)
3. LysoPA(22:6(4Z,7Z,10Z,13Z,16Z,19Z)/0:0) + Palmitoleyl-CoA => PA(22:6(4Z,7Z,10Z,13Z,16Z,19Z)/16:1(9Z)) + Coenzyme A; enzyme: 1-Acyl-sn-glycerol-3-phosphate acyltransferase epsilon (AGPAT5)
4. Cytidine triphosphate + PA(22:6(4Z,7Z,10Z,13Z,16Z,19Z)/16:1(9Z)) => Pyrophosphate + CDP-DG(22:6(4Z,7Z,10Z,13Z,16Z,19Z)/16:1(9Z)); enzyme: Phosphatidate cytidylyltransferase 2 (CDS2)
5. CDP-DG(22:6(4Z,7Z,10Z,13Z,16Z,19Z)/16:1(9Z)) + Glycerol 3-phosphate => PGP(22:6(4Z,7Z,10Z,13Z,16Z,19Z)/16:1(9Z)) + Cytidine monophosphate; enzyme: CDP-diacylglycerol--glycerol-3-phosphate 3-phosphatidyltransferase, mitochondrial (PGS1)

## References
PMID 16678169, PMID 21173190, PMID 22409430, PMID 18238778, PMID 16460752, PMID 24549054, PMID 7772607, PMID 14702039, PMID 17974005